One subsystem of 525368.3 (emmamglass/ProbioticsAndWomensHealth), a genome-scale metabolic model of Mycobacterium parascrofulaceum ATCC BAA-614: 24 reactions and 38 genes.
The model file names no subsystems; reactions are grouped by the subsystem or pathway that their identifiers have in BiGG, VMH, KEGG or MetaCyc, so a group may be only a fragment of its pathway.
Gene identifiers with a prefix, such as mmal:CKJ54_08840, appear to be sequence matches in KEGG and can belong to other species.

1. Serine Acetyltransferase, EC 2.3.1.30
   L-Serine + Acetyl-CoA ⇌ O-Acetyl-L-serine + CoA  (cytosol)
   Genes: mmal:CKJ54_08840 or mpl:Mpal_1220

2. Cysteine Synthase, EC 2.5.1.47, 2.5.1.65
   H2S + O-Acetyl-L-serine → Acetate + L-Cysteine  (cytosol)
   Genes: mpa:MAP_2123 or cle:Clole_4171 or mit:OCO_03890 or nfa:PNF1_240 or pfla:Pflav_073950 or nfa:PNF1_580

3. O-Acetyl-L-Homoserine Succinate-Lyase (Adding Cysteine), EC 2.5.1.48
   O-Acetyl-L-homoserine + L-Cysteine → Acetate + H+ + Cystathionine  (cytosol)
   Genes: mmal:CKJ54_05395

4. O-Succinylhomoserine (Thiol)-Lyase, EC 2.5.1.48, 4.2.99.9
   L-Cysteine + O-Succinyl-L-homoserine → (2R)-2-azaniumyl-4-{[(2R)-2-azaniumyl-2-carboxylatoethyl]sulfanyl}butanoate + Succinate + H+  (cytosol)
   Genes: mmal:CKJ54_05395

5. Beta-cystathionase, EC 4.4.1.8
   H2O + (2R)-2-azaniumyl-4-{[(2R)-2-azaniumyl-2-carboxylatoethyl]sulfanyl}butanoate → NH3 + Pyruvate + Homocysteine  (cytosol)
   Genes: tta:Theth_1508 or mav:MAV_2132

6. 3-Mercaptopyruvate:cyanide sulfurtransferase, EC 2.8.1.2
   Mercaptopyruvate + Sulfite ⇌ Pyruvate + H2S2O3  (cytosol)
   Genes: mmal:CKJ54_19660 or rop:ROP_30000 or gob:Gobs_1776 or mkn:MKAN_10720 or bri:FDF13_08965 or mshg:MSG_03223

7. L-Cystine L-Cysteine-Lyase (Deaminating), EC 4.4.1.1, 4.4.1.8
   L-Cystine + H2O ⇌ Thiocysteine + NH3 + Pyruvate  (cytosol)
   Genes: tta:Theth_1508 or mav:MAV_2132

8. 5-Methyltetrahydrofolate:L-homocysteine S-methyltransferase, EC 2.1.1.13
   Homocysteine + 5-Methyltetrahydrofolate ⇌ L-Methionine + Tetrahydrofolate  (cytosol)
   Genes: gpi:GPICK_02885 or aji:C0Z10_06485 or mshg:MSG_03001 or daa:AKL17_2636

9. Methionine Adenosyltransferase, EC 2.5.1.6
   L-Methionine + H2O + ATP → Phosphate + PPi + S-Adenosyl-L-methionine + H+  (cytosol)
   Genes: mpa:MAP_1126

10. DNA (cytosine-5-)-methyltransferase, EC 2.1.1.37
   DNA cytosine + S-Adenosyl-L-methionine ⇌ DNA 5-methylcytosine + S-Adenosyl-homocysteine + H+  (cytosol)
   Genes: amij:EQM06_00700 or cfc:CFLV_04935 or mio:AOA12_05965 or ank:AnaeK_3948

11. ADENOSYLHOMOCYSTEINASE-RXN, EC 3.3.1.1
   H2O + S-Adenosyl-homocysteine ⇌ Homocysteine + Adenosine  (cytosol)
   Genes: osp:Odosp_1429 or mmal:CKJ54_19405

12. 5-Methyltetrahydropteroyltriglutamate---Homocysteine S-Methyltransferase, EC 2.1.1.14
   Homocysteine + 5-Methyltetrahydropteroyltri-L-glutamate → L-Methionine + Tetrahydropteroyltri-L-glutamate  (cytosol)
   Genes: mpa:MAP_2661

13. S-Adenosyl-L-homocysteine homocysteinylribohydrolase, EC 3.2.2.9
   H2O + S-Adenosyl-homocysteine ⇌ S-Ribosylhomocysteine + Adenine  (cytosol)
   Genes: aav:Aave_4573

14. S-Methyl-5'-Thioadenosine:Phosphate S-Methyl-5-Thio-Alpha-D-Ribosyl-Transferase, EC 2.4.2.28
   methylthioribose-1-phosphate + Adenine → 5-Methylthioadenosine + Phosphate  (cytosol)
   Genes: mmal:CKJ54_21420 or tmr:Tmar_1098

15. Putrescine Aminopropyltransferase, EC 2.5.1.16
   S-Adenosylmethioninamine + Putrescine ⇌ Spermidine + H+ + 5-Methylthioadenosine  (cytosol)
   Genes: mfj:MFLOJ_13020 or hao:PCC7418_1022

16. S-Adenosylmethioninamine:Spermidine 3-Aminopropyltransferase, EC 2.5.1.16, 2.5.1.22
   Spermine + H+ + 5-Methylthioadenosine ⇌ Spermidine + S-Adenosylmethioninamine  (cytosol)
   Genes: mfj:MFLOJ_13020 or hao:PCC7418_1022

17. 5'-methylthioadenosine nucleosidase, EC 3.2.2.16, 3.2.2.9
   H2O + 5-Methylthioadenosine ⇌ 5-Methylthio-D-ribose + Adenine  (cytosol)
   Genes: aav:Aave_4573

18. L-Cysteine Hydrogen-Sulfide-Lyase (Deaminating; Pyruvate-Forming), EC 4.1.99.1, 4.4.1.1, 4.4.1.28
   H2O + L-Cysteine → NH3 + Pyruvate + H+ + H2S  (cytosol)
   Genes: tta:Theth_1508 or mav:MAV_2132

19. O-Acetyl-L-Homoserine:Hydrogen Sulfide S-(3-Amino-3-Carboxypropyl)Transferase, EC 2.5.1.49, 4.2.99.10
   H2S + O-Acetyl-L-homoserine → Acetate + Homocysteine  (cytosol)
   Genes: mpa:MAP_3457

20. Cysteine Dioxygenase, EC 1.13.11.20
   O2 + L-Cysteine ⇌ H+ + 3-Sulfinoalanine  (cytosol)
   Genes: msd:MYSTI_00948

21. Homoserine O-Succinyltransferase, EC 2.3.1.46
   Succinyl-CoA + L-Homoserine → CoA + O-Succinyl-L-homoserine  (cytosol)
   Genes: mshg:MSG_01089

22. METBALT-RXN, EC 2.5.1.48, 4.3.1.-
   O-Succinyl-L-homoserine + H2O → NH3 + Succinate + H+ + 2-Oxobutyrate  (cytosol)
   Genes: mmal:CKJ54_05395

23. Acetyl-CoA:L-homoserine O-acetyltransferase, EC 2.3.1.31
   Acetyl-CoA + L-Homoserine → CoA + O-Acetyl-L-homoserine  (cytosol)
   Genes: mshg:MSG_01089

24. (R)-2-hydroxyacid:NAD+ oxidoreductase, EC 1.1.1.272, 1.1.1.337
   (2R)-3-Sulfolactate + NAD ⇌ 3-Sulfopyruvate + NADH + H+  (cytosol)
   Genes: mpa:MAP_2541c

Subsystem: Cysteine and methionine metabolism